Pathway: Integrated stress response (ISR) signaling pathway - Escherichia coli W
KEGG pathway ell04156
Organism: Escherichia coli W (Prokaryotes > Bacteria > Enterobacteria > Escherichia)
Genes are placed on KEGG's reference pathway by orthology. The organism may not use every step.
Class: Cellular Processes > Cell growth and death

[Genes]
* dnaK (WFL_00070): molecular chaperone DnaK [K04043]
* groL (WFL_21920): chaperonin GroEL [K04077; EC 5.6.1.7]
* htpB (WFL_02705): heat shock protein 90 [K04079]
* chaC (WFL_06405): regulatory protein for cation transport [K07232; EC 4.3.2.7]
* metU (WFL_t23230): tRNA-Met [K14230]
* metT (WFL_t23238): tRNA-Met [K14230]
* metZ (WFL_t23316): tRNA-Met [K14230]
* metW (WFL_t23318): tRNA-Met [K14230]
* metV (WFL_t23320): tRNA-Met [K14230]
* ileX (WFL_t23326): tRNA-Ile [K14230]
* metY (WFL_t23328): tRNA-Met [K14230]
